One subsystem of C_beijerinckii_791 (DriesClose/Validation-PaRMMoSaHN), a genome-scale metabolic model of an organism or community that the file does not name: 7 reactions and 12 genes.

1. Butanoyl-CoA:acetoacetate CoA-transferase, EC 2.8.3.9
   Butyryl-CoA + Acetoacetate ⇌ Acetoacetyl-CoA + Butyrate  (cytosol)
   Genes: (HFBJIN_13680 or HFBJIN_15120 or HFBJIN_19625) and (HFBJIN_13685 or HFBJIN_15125 or HFBJIN_19620)
   KEGG R01365; MetaNetX MNXR106951

2. Acetyl-CoA:acetyl-CoA C-acetyltransferase, EC 2.3.1.16, 2.3.1.9
   2 Acetyl-CoA ⇌ CoA + Acetoacetyl-CoA  (cytosol)
   Genes: HFBJIN_02335 or HFBJIN_18645
   KEGG R00238; MetaNetX MNXR95194

3. Acetoacetate carboxy-lyase (acetone-forming), EC 4.1.1.4
   H+ + Acetoacetate → CO2 + Acetone  (cytosol)
   Genes: HFBJIN_19630
   KEGG R01366; MetaNetX MNXR95442

4. butanoyl-CoA:acetyl-CoA C-butanoyltransferase, EC 2.3.1.9, 2.3.1.16
   Acetyl-CoA + Butyryl-CoA ⇌ CoA + 3-Oxohexanoyl-CoA  (cytosol)
   Genes: HFBJIN_02335 or HFBJIN_18645
   KEGG R01177; MetaNetX MNXR95196

5. pyruvate ferredoxin oxidoreductase, EC 1.2.7.1, 1.2.7.2
   H+ + CO2 + Acetyl-CoA + 2 Reducedferredoxin ⇌ Pyruvate + CoA + 2 Oxidizedferredoxin  (cytosol)
   Genes: HFBJIN_07865

6. PDH2, EC 1.2.7.1, 1.2.7.2
   2 H+ + Pyruvate + CoA + FMN → CO2 + Acetyl-CoA + FMNH2  (cytosol)
   Genes: HFBJIN_07865

7. 2-oxobutanoate:ferredoxin 2-oxidoreductase (CoA-propionylating), EC 1.2.7.1, 1.2.7.2
   CoA + 2-Oxobutyrate + 2 Oxidizedferredoxin → H+ + CO2 + Propionyl-CoA + 2 Reducedferredoxin  (cytosol)
   Genes: HFBJIN_10270 or HFBJIN_19340

Subsystem: pyruvate fermentation to acetone